Path2Models BMID000000142660: Cysteine and methionine metabolism
Organism: Paenibacillus polymyxa M1
31 reactions and 29 genes.
The model assigns no subsystems; reactions are grouped by the KEGG pathway of their KEGG reaction, so a group may be only a fragment of its pathway. Arrows are two-way because the pipeline did not curate directions.

1. ATP:L-aspartate 4-phosphotransferase, EC 2.7.2.4
   ATP + L-aspartate(1-) <=> 4-phosphonato-L-aspartic acid(2-) + ADP  (intracellular)
   Genes: PPM_1945 or PPM_3046

2. L-Aspartate-4-semialdehyde:NADP+ oxidoreductase (phosphorylating), EC 1.2.1.11
   H(+) + 4-phosphonato-L-aspartic acid(2-) + NADPH <=> L-aspartate 4-semialdehyde + NADP(+) + phosphate  (intracellular)
   Genes: PPM_1944

3. 5-Methylthio-5-deoxy-D-ribose-1-phosphate ketol-isomerase, EC 5.3.1.23
   S-methyl-5-thio-alpha-D-ribose 1-phosphate(2-) <=> S-methyl-5-thio-D-ribulose 1-phosphate(2-)  (intracellular)
   Genes: PPM_1511

4. S-methyl-5-thio-D-ribulose-1-phosphate hydro-lyase, EC 4.2.1.109
   H2O + 5-(methylsulfanyl)-2,3-dioxopentyl phosphate(2-) <=> S-methyl-5-thio-D-ribulose 1-phosphate(2-)  (intracellular)
   Genes: PPM_2883

5. ATP:S5-methyl-5-thio-D-ribose 1-phosphotransferase, EC 2.7.1.100
   H(+) + S-methyl-5-thio-alpha-D-ribose 1-phosphate(2-) + ADP <=> ATP + 5-S-methyl-5-thio-alpha-D-ribofuranose  (intracellular)
   Genes: PPM_1512

6. Methylthioadenosine methylthioribohydrolase, EC 3.2.2.16, 3.2.2.9
   adenine + 5-S-methyl-5-thio-alpha-D-ribofuranose <=> 5'-S-methyl-5'-thioadenosine + H2O  (intracellular)
   Genes: PPM_3166

7. S-adenosylmethioninamine:putrescine 3-aminopropyltransferase, EC 2.5.1.16
   H(+) + spermidine(3+) + 5'-S-methyl-5'-thioadenosine <=> putrescine + S-adenosylmethioninaminium  (intracellular)
   Genes: PPM_0114

8. S-adenosyl-L-methionine carboxy-lyase [(5-deoxy-5-adenosyl)(3-aminopropyl)methylsulfonium-forming], EC 4.1.1.50
   H(+) + S-adenosyl-L-methionine <=> CO(2) + S-adenosylmethioninaminium  (intracellular)
   Genes: PPM_1278

9. S-adenosylmethioninamine:spermidine 3-aminopropyltransferase, EC 2.5.1.16, 2.5.1.22
   H(+) + 5'-S-methyl-5'-thioadenosine + spermine(4+) <=> spermidine(3+) + S-adenosylmethioninaminium  (intracellular)
   Genes: PPM_0114

10. L-cystathionine L-homocysteine-lyase (deaminating; pyruvate-forming), EC 4.4.1.8
   H2O + L-cystathionine dizwitterion <=> homocysteine zwitterion + NH4(+) + pyruvate  (intracellular)
   Genes: PPM_1377 or PPM_2116

11. 5-Methyltetrahydrofolate:L-homocysteine S-methyltransferase, EC 2.1.1.13, 2.1.1.14
   L-methionine zwitterion + (6S)-5,6,7,8-tetrahydrofolate <=> homocysteine zwitterion + 5-methyltetrahydrofolate(2-)  (intracellular)
   Genes: PPM_2689 or PPM_3138

12. S-Adenosyl-L-methionine:L-homocysteine S-methyltransferase, EC 2.1.1.-, 2.1.1.10
   H(+) + S-adenosyl-L-homocysteine + L-methionine zwitterion <=> homocysteine zwitterion + S-adenosyl-L-methionine  (intracellular)
   Genes: PPM_3138 or PPM_2689

13. S-Adenosyl-L-methionine:DNA (cytosine-5-)-methyltransferase, EC 2.1.1.37
   H(+) + a DNA 5-methylcytosine + S-adenosyl-L-homocysteine <=> DNA-Cytosines + S-adenosyl-L-methionine  (intracellular)
   Genes: PPM_p0197 or PPM_p0201

14. S-(5-deoxy-D-ribos-5-yl)-L-homocysteine homocysteine-lyase [(4S)-4,5-dihydroxypentan-2,3-dione-forming], EC 4.4.1.21
   homocysteine zwitterion + (S)-4,5-dihydroxypentane-2,3-dione <=> S-(5-deoxy-D-ribos-5-yl)-L-homocysteine zwitterion  (intracellular)
   Genes: PPM_0547

15. S-Adenosyl-L-homocysteine homocysteinylribohydrolase, EC 3.2.2.9
   adenine + S-(5-deoxy-D-ribos-5-yl)-L-homocysteine zwitterion <=> S-adenosyl-L-homocysteine + H2O  (intracellular)
   Genes: PPM_3166

16. O-acetyl-L-homoserine:hydrogen sulfide S-(3-amino-3-carboxypropyl)transferase, EC 2.5.1.49, 4.2.99.10, 4.2.99.8
   O-acetyl-L-homoserine zwitterion + hydrogen sulfide <=> homocysteine zwitterion + acetate  (intracellular)
   Genes: PPM_0505

17. O3-acetyl-L-serine:hydrogen-sulfide 2-amino-2-carboxyethyltransferase, EC 2.5.1.47, 2.5.1.49, 2.5.1.65, 4.2.99.8
   acetate + L-cysteine zwitterion <=> O-acetyl-L-serine zwitterion + hydrogen sulfide  (intracellular)
   Genes: PPM_0060 or PPM_0879 or PPM_2115

18. L-Cysteine hydrogen-sulfide-lyase (deaminating; pyruvate-forming), EC 4.1.99.1, 4.4.1.1, 4.4.1.8
   H2O + L-cysteine zwitterion <=> H(+) + NH4(+) + pyruvate + hydrogen sulfide  (intracellular)
   Genes: PPM_1377 or PPM_2116

19. L-Cystine L-Cysteine-lyase (deaminating), EC 4.4.1.1, 4.4.1.8
   H2O + L-cystine zwitterion <=> NH4(+) + pyruvate + 3-disulfanyl-L-alanine zwitterion  (intracellular)
   Genes: PPM_1377 or PPM_2116

20. L-Methionine:oxygen oxidoreductase (deaminating), EC 1.4.3.2
   H2O + dioxygen + L-methionine zwitterion <=> NH4(+) + hydrogen peroxide + 4-methylthio-2-oxobutanoate  (intracellular)
   Genes: PPM_2877

21. R07396, EC 2.6.1.2, 2.6.1.42, 2.6.1.5, 2.6.1.57, 2.6.1.6, 2.6.1.73
   4-methylthio-2-oxobutanoate + L-glutamate <=> 2-oxoglutarate + L-methionine zwitterion  (intracellular)
   Genes: PPM_2877

22. Trimethylaminoacetate:L-homosysteine S-methyltransferase, EC 2.1.1.5
   homocysteine zwitterion + betaine <=> N,N-dimethylglycine zwitterion + L-methionine zwitterion  (intracellular)
   Genes: PPM_2689 or PPM_3138

23. 5-Methyltetrahydropteroyltri-L-glutamate:L-homocysteine S-methyltransferase, EC 2.1.1.14
   homocysteine zwitterion + 5-methyltetrahydropteroyltri-L-glutamate(4-) <=> tetrahydropteroyltri-L-glutamate(4-) + L-methionine zwitterion  (intracellular)
   Genes: PPM_2689 or PPM_3138

24. 1,2-dihydroxy-5-(methylthio)pent-1-en-3-one:oxygen oxidoreductase (formate-forming), EC 1.13.11.54
   H(+) + 4-methylthio-2-oxobutanoate + formate <=> dioxygen + 1,2-dihydroxy-3-keto-5-methylthiopentene  (intracellular)
   Genes: PPM_2690

25. 2-hydroxy-5-(methylthio)-3-oxopent-1-enyl phosphate phosphohydrolase, EC 3.1.3.77, 3.1.3.87
   H2O + 5-(methylsulfanyl)-2,3-dioxopentyl phosphate(2-) <=> H(+) + 1,2-dihydroxy-3-keto-5-methylthiopentene + phosphate  (intracellular)
   Genes: PPM_2882

26. 1,2-dihydroxy-5-(methylthio)pent-1-en-3-one:oxygen oxidoreductase (formate- and CO-forming), EC 1.13.11.53
   H(+) + dioxygen + 1,2-dihydroxy-3-keto-5-methylthiopentene <=> H(+) + 3-(methylthio)propionate + carbon monoxide(1+) + formate  (intracellular)
   Genes: PPM_2690

27. O-acetyl-L-homoserine acetate-lyase (L-homocysteine forming), EC 2.5.1.49
   H(+) + thioredoxin + trioxidosulfanidosulfate(1-) + O-acetyl-L-homoserine zwitterion <=> homocysteine zwitterion + thioredoxin disulfide + acetate + HSO(3)(-)  (intracellular)
   Genes: PPM_0505

28. L-Serine hydro-lyase, EC 4.3.1.17
   2-aminoacrylic acid + H2O <=> L-serine  (intracellular)
   Genes: PPM_0387 or PPM_0388

29. 3-Mercaptolactate:NAD+ oxidoreductase, EC 1.1.1.27
   H(+) + NADH(2-) + 3-mercaptopyruvate <=> NAD(+) + 3-Mercaptolactate  (intracellular)
   Genes: PPM_0453 or PPM_2535

30. Succinyl-CoA:L-homoserine O-succinyltransferase, EC 2.3.1.46
   CoA + O-succinyl-L-homoserinate(1-) <=> L-homoserine zwitterion + succinyl-CoA(5-)  (intracellular)
   Genes: PPM_1375

31. 2,3-diketo-5-methylthiopentyl-1-phosphate keto---enol-isomerase, EC 3.1.3.77, 5.3.2.-, 5.3.2.5
   5-(methylsulfanyl)-2,3-dioxopentyl phosphate(2-) <=> 5-(methylsulfanyl)-2,3-dioxopentyl phosphate(2-)  (intracellular)
   Genes: PPM_2881